GCA_030284685.1 (dienerlab/2026_strain_course): indole-3-acetate biosynthesis IV (bacteria)
Organism: an organism or community that the file does not name
7 reactions and 1 gene.

reaction | equation | compartment | EC | gene rule | PMID
rxn00231_c0: Acetamide amidohydrolase | H2O + Acetamide => NH3 + Acetate | cytosol | 3.5.1.4 | JASUZV010000013_1_19 | -
rxn01843_c0: 2-phenylacetamide amidohydrolase | H2O + H+ + 2-Phenylacetamide => NH3 + PACT | cytosol | 3.5.1.4 | JASUZV010000013_1_19 | -
rxn02222_c0: Indole-3-acetamide amidohydrolase | H2O + Indole-3-acetamide => NH3 + Indoleacetate | cytosol | 3.5.1.4 | JASUZV010000013_1_19 | -
rxn02275_c0: 4-Guanidinobutanamide amidohydrolase | H2O + 4-Guanidinobutanamide => NH3 + 4-Guanidinobutanoate | cytosol | 3.5.1.4 | JASUZV010000013_1_19 | -
rxn03839_c0: AMID5 | H2O + Acrylamide => NH3 + Acrylate | cytosol | 3.5.1.4 | JASUZV010000013_1_19 | -
rxn03869_c0: Acylamide aminohydrolase | H2O + Benzamide => NH3 + Benzoate | cytosol | 3.5.1.4 | JASUZV010000013_1_19 | -
rxn06522_c0: Monocarboxylic acid amide amidohydrolase | H2O + Monocarboxylic acid amide => NH3 + Carboxylic acid | cytosol | 3.5.1.4 | JASUZV010000013_1_19 | -